Cardiolipin Biosynthesis CL(14:0/20:0/20:0/24:0) (PW203281)

Organism: Homo sapiens
Category: Metabolic

Reactions among these elements
1. Dihydroxyacetone phosphate + NADH => Glycerol 3-phosphate + NAD; enzyme: Glycerol-3-phosphate dehydrogenase [NAD(+)], cytoplasmic (GPD1)
2. CDP-DG(14:0/20:0) + Glycerol 3-phosphate => PGP(14:0/20:0) + Cytidine monophosphate; enzyme: CDP-diacylglycerol--glycerol-3-phosphate 3-phosphatidyltransferase, mitochondrial
3. Tetradecanoyl-CoA  + Glycerol 3-phosphate => Coenzyme A + LysoPA(14:0/0:0); enzyme: Glycerol-3-phosphate acyltransferase (GPAM), glycerol-3-phosphate acyltransferase
4. LysoPA(14:0/0:0) + Eicosanoyl-CoA => Coenzyme A + PA(14:0/20:0); enzyme: 1-Acyl-sn-glycerol-3-phosphate acyltransferase epsilon

Proteins
Glycerol-3-phosphate dehydrogenase [NAD(+)], cytoplasmic (GPD1, P21695); 1-Acyl-sn-glycerol-3-phosphate acyltransferase epsilon (AGPAT5, Q9NUQ2); Phosphatidate cytidylyltransferase 2 (CDS2, O95674); CDP-diacylglycerol--glycerol-3-phosphate 3-phosphatidyltransferase, mitochondrial (PGS1, Q32NB8); Phosphatidylglycerophosphatase and protein-tyrosine phosphatase 1 (PTPMT1, Q8WUK0); Cardiolipin synthase (CRLS1, Q9UJA2); Glycerol-3-phosphate acyltransferase

Genes in the diagram
GPAM

Metabolites
CDP-DG(14:0/20:0); CDP-DG(20:0/24:0); Coenzyme A; Cytidine monophosphate; Cytidine triphosphate; Dihydroxyacetone phosphate; Eicosanoyl-CoA; Glycerol 3-phosphate; Hydrogen Ion; LysoPA(14:0/0:0); NAD; NADH; PA(14:0/20:0); PG(16:0/16:0); PGP(14:0/20:0); Phosphate; Pyrophosphate; Tetradecanoyl-CoA ; Water

Description
Cardiolipin (CL) is an important component of the inner mitochondrial membrane where it constitutes about 20% of the total lipid composition. It is essential for the optimal function of numerous enzymes that are involved in mitochondrial energy metabolism (Wikipedia). Cardiolipin biosynthesis occurs mainly in the mitochondria, but there also exists an alternative synthesis route for CDP-diacylglycerol that takes place in the endoplasmic reticulum. This second route may supplement this pathway. All membrane-localized enzymes are coloured dark green in the image. First, dihydroxyacetone phosphate (or glycerone phosphate) from glycolysis is used by the cytosolic enzyme glycerol-3-phosphate dehydrogenase [NAD(+)] to synthesize sn-glycerol 3-phosphate. Second, the mitochondrial outer membrane enzyme glycerol-3-phosphate acyltransferase esterifies an acyl-group to the sn-1 position of sn-glycerol 3-phosphate to form 1-acyl-sn-glycerol 3-phosphate (lysophosphatidic acid or LPA). Third, the enzyme 1-acyl-sn-glycerol-3-phosphate acyltransferase converts LPA into phosphatidic acid (PA or 1,2-diacyl-sn-glycerol 3-phosphate) by esterifying an acyl-group to the sn-2 position of the glycerol backbone. PA is then transferred to the inner mitochondrial membrane to continue cardiolipin synthesis. Fourth, magnesium-dependent phosphatidate cytidylyltransferase catalyzes the conversion of PA into CDP-diacylglycerol. Fifth, CDP-diacylglycerol--glycerol-3-phosphate 3-phosphatidyltransferase synthesizes phosphatidylglycerophosphate (PGP). Sixth, phosphatidylglycerophosphatase and protein-tyrosine phosphatase dephosphorylates PGP to form phosphatidylglycerol (PG). Last, cardiolipin synthase catalyzes the synthesis of cardiolipin by transferring a phosphatidyl group from a second CDP-diacylglycerol to PG. It requires a divalent metal cation cofactor.

References
PMID 16678169, PMID 21173190, PMID 22409430, PMID 16460752